Biosynthesis of secondary metabolites - Acinonyx jubatus (cheetah) (part 2 of 3)
KEGG pathway aju01110
Organism: Acinonyx jubatus (cheetah) (Eukaryotes > Animals > Mammals > Carnivora)
Genes are placed on KEGG's reference pathway by orthology. The organism may not use every step.

Further reactions:
  Oxaloacetate <=> Phosphoenolpyruvate. GTP + Oxaloacetate <=> GDP + Phosphoenolpyruvate + CO2 (R00431, EC 4.1.1.32). Catalysed by phosphoenolpyruvate carboxykinase (GTP): PCK2 (106979460), PCK1 (106988891).
  Oxaloacetate <=> Phosphoenolpyruvate. ITP + Oxaloacetate <=> IDP + Phosphoenolpyruvate + CO2 (R00726, EC 4.1.1.32). Catalysed by phosphoenolpyruvate carboxykinase (GTP): PCK2, PCK1.
  Sinapyl alcohol <=> Syringyl lignin (R03919, EC 1.11.1.7). Catalysed by peroxiredoxin 6: PRDX6 (106979850).
  3,4-Dihydroxy-L-phenylalanine <=> Dopamine. 3,4-Dihydroxy-L-phenylalanine <=> Dopamine + CO2 (R02080, EC 4.1.1.28). Catalysed by aromatic-L-amino-acid/L-tryptophan decarboxylase: DDC.
  Dopamine <=> 3,4-Dihydroxyphenylacetaldehyde. Dopamine + H2O + Oxygen <=> 3,4-Dihydroxyphenylacetaldehyde + Ammonia + Hydrogen peroxide (R04300, EC 1.4.3.21, 1.4.3.4). Catalysed by monoamine oxidase: 106972520, MAOB (106972743); primary-amine oxidase: AOC2 (106972620), AOC3 (106989832), 113598066.
  L-Tyrosine <=> 3-(4-Hydroxyphenyl)pyruvate. L-Tyrosine + H2O + Oxygen <=> 3-(4-Hydroxyphenyl)pyruvate + Ammonia + Hydrogen peroxide (R00729, EC 1.4.3.2). Catalysed by L-amino-acid oxidase: 106970164, IL4I1 (106983121).
  L-Tyrosine <=> 3,4-Dihydroxy-L-phenylalanine. L-Tyrosine + Oxygen <=> 3,4-Dihydroxy-L-phenylalanine + H2O (R00731, EC 1.14.18.1). Catalysed by tyrosinase: TYR (106967790).
  L-Tyrosine <=> 3-(4-Hydroxyphenyl)pyruvate. L-Tyrosine + 2-Oxoglutarate <=> 3-(4-Hydroxyphenyl)pyruvate + L-Glutamate (R00734, EC 2.6.1.1, 2.6.1.5). Catalysed by tyrosine aminotransferase: TAT; aspartate aminotransferase, cytoplasmic: GOT1, GOT1L1; aspartate aminotransferase, mitochondrial: GOT2.
  L-Tyrosine <=> Tyramine. L-Tyrosine <=> Tyramine + CO2 (R00736, EC 4.1.1.28). Catalysed by aromatic-L-amino-acid/L-tryptophan decarboxylase: DDC.
  Tyramine <=> Dopamine. Tyramine + Oxygen + NADH + H+ <=> Dopamine + NAD+ + H2O (R02383, EC 1.14.18.1). Catalysed by tyrosinase: TYR.
  L-Tyrosine <=> 3,4-Dihydroxy-L-phenylalanine. L-Tyrosine + Tetrahydrobiopterin + Oxygen <=> 3,4-Dihydroxy-L-phenylalanine + 4a-Hydroxytetrahydrobiopterin (R07212, EC 1.14.16.2). Catalysed by tyrosine 3-monooxygenase: TH (106971078).
  Coniferyl alcohol <=> Guaiacyl lignin (R02596, EC 1.11.1.7). Catalysed by peroxiredoxin 6: PRDX6.
  4-Coumaryl alcohol <=> p-Hydroxyphenyl lignin (R04007, EC 1.11.1.7). Catalysed by peroxiredoxin 6: PRDX6.
  Dimethylallyl diphosphate <=> tRNA containing 6-isopentenyladenosine. Dimethylallyl diphosphate + tRNA adenine <=> Diphosphate + tRNA containing 6-isopentenyladenosine (R01122, EC 2.5.1.75). Catalysed by tRNA dimethylallyltransferase: TRIT1 (106988416).
  Menaquinone <=> Menaquinol. Menaquinone + H+ + NADH <=> Menaquinol + NAD+ (R02964, EC 1.6.5.2). Catalysed by NAD(P)H dehydrogenase (quinone): NQO1 (106972182).
  Menaquinol <=> 2,3-Epoxymenaquinone. 2,3-Epoxymenaquinone + Gla protein + H2O <=> Menaquinol + Gla protein precursor + CO2 + Oxygen (R09991, EC 4.1.1.90). Catalysed by vitamin K-dependent gamma-carboxylase: GGCX (106978202).
  Menaquinone <=> 2,3-Epoxymenaquinone. 2,3-Epoxymenaquinone + Dithiothreitol <=> Menaquinone + Oxidized dithiothreitol + H2O (R09992, EC 1.17.4.4). Catalysed by vitamin-K-epoxide reductase (warfarin-sensitive): VKORC1L1 (106972842), VKORC1 (106979129).
  Phylloquinol <=> Phylloquinone. Phylloquinone + NADH + H+ <=> Phylloquinol + NAD+ (R03816, EC 1.6.5.2). Catalysed by NAD(P)H dehydrogenase (quinone): NQO1.
  Phylloquinone <=> Vitamin K1 epoxide. Phylloquinone + Oxidized dithiothreitol + H2O <=> Vitamin K1 epoxide + Dithiothreitol (R03511, EC 1.17.4.4). Catalysed by vitamin-K-epoxide reductase (warfarin-sensitive): VKORC1L1, VKORC1.
  Phylloquinol <=> Vitamin K1 epoxide. Gla protein + Vitamin K1 epoxide + H2O <=> Gla protein precursor + Phylloquinol + CO2 + Oxygen (R05144, EC 4.1.1.90). Catalysed by vitamin K-dependent gamma-carboxylase: GGCX.
  L-Histidine <=> Histamine. L-Histidine <=> Histamine + CO2 (R01167, EC 4.1.1.22). Catalysed by histidine decarboxylase: HDC (106967229).
  2-Oxoglutarate <=> Succinyl-CoA. 2-Oxoglutarate + CoA + NAD+ <=> Succinyl-CoA + CO2 + NADH + H+ (R08549, EC 1.2.1.105). Catalysed by 2-oxoglutarate dehydrogenase E1 component: OGDH (106968203), OGDHL (106989511); dihydrolipoyl dehydrogenase: DLD; 2-oxoglutarate dehydrogenase E2 component (dihydrolipoamide succinyltransferase): DLST (106974359).
  L-Glutamate <=> L-Glutamyl 5-phosphate. ATP + L-Glutamate <=> ADP + L-Glutamyl 5-phosphate (R00239, EC 2.7.2.11). Catalysed by delta-1-pyrroline-5-carboxylate synthetase: ALDH18A1 (106984803).
  L-Glutamate <=> N-Acetyl-L-glutamate. Acetyl-CoA + L-Glutamate <=> CoA + N-Acetyl-L-glutamate (R00259, EC 2.3.1.1). Catalysed by N-acetylglutamate synthase: NAGS (113596281).
  Uroporphyrinogen I <=> Coproporphyrinogen I. Uroporphyrinogen I <=> Coproporphyrinogen I + 4 CO2 (R04972, EC 4.1.1.37). Catalysed by uroporphyrinogen decarboxylase: UROD.
  Coproporphyrinogen III <=> Coproporphyrin III. Coproporphyrinogen III + 3 Oxygen <=> Coproporphyrin III + 3 Hydrogen peroxide (R04178, EC 1.3.3.15). Catalysed by protoporphyrinogen/coproporphyrinogen III oxidase: PPOX.
  Heme <=> Biliverdin. Heme + 3 [Reduced NADPH---hemoprotein reductase] + 3 Oxygen <=> Biliverdin + CO + Fe2+ + 3 [Oxidized NADPH---hemoprotein reductase] + 3 H2O (R00311, EC 1.14.14.18). Catalysed by heme oxygenase 1: HMOX1 (106981079); heme oxygenase 2: HMOX2 (106978811).
  Heme <=> Heme O. Heme + H2O + trans,trans-Farnesyl diphosphate <=> Heme O + Diphosphate (R07411, EC 2.5.1.141). Catalysed by heme o synthase: 106983011.
  Heme O <=> Heme A. Heme O + H2O + 2 Acceptor <=> Heme A + 2 Reduced acceptor (R07412, EC 1.17.99.9). Catalysed by heme a synthase: COX15 (106966855).
  3-Phospho-D-glycerate <=> 3-Phospho-D-glyceroyl phosphate. ATP + 3-Phospho-D-glycerate <=> ADP + 3-Phospho-D-glyceroyl phosphate (R01512, EC 2.7.2.3). Catalysed by phosphoglycerate kinase: PGK2 (106981614), PGK1 (106986091).
  3-Phospho-D-glycerate <=> 3-Phosphonooxypyruvate. 3-Phospho-D-glycerate + NAD+ <=> 3-Phosphonooxypyruvate + NADH + H+ (R01513, EC 1.1.1.95). Catalysed by D-3-phosphoglycerate dehydrogenase / 2-oxoglutarate reductase: PHGDH (106978498).
  L-Serine <=> Pyruvate. L-Serine <=> Pyruvate + Ammonia (R00220, EC 4.3.1.17, 4.3.1.19). Catalysed by L-serine/L-threonine ammonia-lyase: SDS (106982073), SDSL (106982100).
  L-Serine <=> O-Phospho-L-serine. O-Phospho-L-serine + H2O <=> L-Serine + Orthophosphate (R00582, EC 3.1.3.3). Catalysed by phosphoserine phosphatase: PSPH (106972853).
  O-Phospho-L-serine <=> 3-Phosphonooxypyruvate. O-Phospho-L-serine + 2-Oxoglutarate <=> 3-Phosphonooxypyruvate + L-Glutamate (R04173, EC 2.6.1.52). Catalysed by phosphoserine aminotransferase: PSAT1 (106975319).
  L-Serine <=> L-Cysteine. L-Serine + Hydrogen sulfide <=> L-Cysteine + H2O (R00891, EC 4.2.1.22). Catalysed by cystathionine beta-synthase: CBS (106985645).
  L-Serine <=> L-Cystathionine. L-Serine + L-Homocysteine <=> L-Cystathionine + H2O (R01290, EC 4.2.1.22). Catalysed by cystathionine beta-synthase: CBS.
  L-Cystathionine <=> L-Cysteine. L-Cystathionine + H2O <=> L-Cysteine + Ammonia + 2-Oxobutanoate (R01001, EC 4.4.1.1). Catalysed by cystathionine gamma-lyase: CTH (106982700).
  L-Cystathionine <=> L-Homocysteine. L-Cystathionine + H2O <=> L-Homocysteine + Ammonia + Pyruvate (R01286, EC 4.4.1.13). Catalysed by kynurenine---oxoglutarate transaminase / cysteine-S-conjugate beta-lyase / glutamine---phenylpyruvate transaminase: KYAT1 (106966305), KYAT3 (106968046).
  L-Homocysteine <=> L-Methionine. 5-Methyltetrahydrofolate + L-Homocysteine <=> Tetrahydrofolate + L-Methionine (R00946, EC 2.1.1.13). Catalysed by 5-methyltetrahydrofolate--homocysteine methyltransferase: MTR (106982547).
  2-Oxo-5-methylthiopentanoic acid <=> Homomethionine. 2-Oxo-5-methylthiopentanoic acid + L-Amino acid <=> Homomethionine + 2-Oxo acid (R08622, EC 2.6.1.-). Catalysed by branched-chain amino acid aminotransferase: BCAT1, BCAT2.
  L-Homocysteine <=> L-Methionine. Betaine + L-Homocysteine <=> N,N-Dimethylglycine + L-Methionine (R02821, EC 2.1.1.5). Catalysed by betaine-homocysteine S-methyltransferase: BHMT (106974816).
  L-Homocysteine <=> L-Methionine. S-Methyl-L-methionine + L-Homocysteine <=> 2 L-Methionine (R11063, EC 2.1.1.10). Catalysed by homocysteine S-methyltransferase: 106974794.
  D-Glycerate <=> 2-Phospho-D-glycerate. D-Glycerate + ATP <=> 2-Phospho-D-glycerate + ADP (R08572, EC 2.7.1.165). Catalysed by glycerate 2-kinase: GLYCTK (106987034).
  2-Phospho-D-glycerate <=> Phosphoenolpyruvate. 2-Phospho-D-glycerate <=> Phosphoenolpyruvate + H2O (R00658, EC 4.2.1.11). Catalysed by enolase 1/2/3: ENO2 (106965440), ENO3 (106972473), ENO1 (106982197); enolase 4: ENO4 (106974140).
  2-Phospho-D-glycerate <=> 3-Phospho-D-glycerate (R01518, EC 5.4.2.11). Catalysed by 2,3-bisphosphoglycerate-dependent phosphoglycerate mutase: PGAM1 (106966927), PGAM2 (106968208); bisphosphoglycerate/phosphoglycerate mutase: BPGM (106975708).
  Ammonia <=> L-Glutamine. L-Glutamine + H2O <=> L-Glutamate + Ammonia (R00256, EC 3.5.1.2, 6.3.5.5). Catalysed by glutaminase: GLS (106979713), GLS2 (106986926); carbamoyl-phosphate synthase / aspartate carbamoyltransferase / dihydroorotase: CAD.
  L-Proline <=> (S)-1-Pyrroline-5-carboxylate. L-Proline + NAD+ <=> (S)-1-Pyrroline-5-carboxylate + NADH + H+ (R01248, EC 1.5.1.2). Catalysed by pyrroline-5-carboxylate reductase: PYCR2 (106968592), PYCR3 (106970332), PYCR1 (106986307).
  L-Proline <=> (S)-1-Pyrroline-5-carboxylate. L-Proline + NADP+ <=> (S)-1-Pyrroline-5-carboxylate + NADPH + H+ (R01251, EC 1.5.1.2). Catalysed by pyrroline-5-carboxylate reductase: PYCR2, PYCR3, PYCR1.
  L-Proline <=> (S)-1-Pyrroline-5-carboxylate. L-Proline + Quinone <=> (S)-1-Pyrroline-5-carboxylate + Hydroquinone (R01253, EC 1.5.5.2). Catalysed by proline dehydrogenase: PRODH (106983615).
  ATP + Glycerol <=> ADP + sn-Glycerol 3-phosphate (R00847, EC 2.7.1.30). Catalysed by glycerol kinase: GK2 (106976907), 106980087, GK (106983511).
  ATP + Glycerone <=> ADP + Glycerone phosphate (R01011, EC 2.7.1.29). Catalysed by triose/dihydroxyacetone kinase / FAD-AMP lyase (cyclizing): TKFC (106977860).
  ADP <=> ATP. ATP + H2O <=> ADP + Orthophosphate (R00086, EC 3.6.1.15, 3.6.1.5, 3.6.1.-). Catalysed by adenosinetriphosphatase: ENTPD2 (106989483); apyrase: ENTPD3 (106966707), ENTPD1 (106984805), ENTPD8 (106989063); nucleoside-triphosphatase: NTPCR (106981645).
  ATP + 1-Acylglycerol <=> ADP + 1-Acyl-sn-glycerol 3-phosphate (R02757, EC 2.7.1.94). Catalysed by acylglycerol kinase: AGK (106970397).
  Links 1-Acylglycerol and Glycerol. 1-Acylglycerol + H2O <=> Glycerol + Fatty acid (R01351, EC 3.1.1.23). Catalysed by acylglycerol lipase: MGLL (106985735); abhydrolase domain-containing protein 16A: ABHD16A (106983970).
  Links Glycerol and D-Glyceraldehyde. Glycerol + NAD+ <=> D-Glyceraldehyde + NADH + H+ (R01036, EC 1.1.1.21). Catalysed by aldehyde reductase: AKR1B1 (106975707).
  Links D-Glyceraldehyde and D-Glycerate. D-Glyceraldehyde + NAD+ + H2O <=> D-Glycerate + NADH + H+ (R01752, EC 1.2.1.3). Catalysed by aldehyde dehydrogenase (NAD+): ALDH1B1, ALDH3A2, ALDH2, ALDH16A1; aldehyde dehydrogenase family 9 member A1: ALDH9A1; aldehyde dehydrogenase family 7 member A1: ALDH7A1.
  Links Glycerol and Triacylglycerol. Glycerol + Fatty acid <=> Triacylglycerol (R01350, EC 3.1.1.34). Catalysed by lipoprotein lipase: LPL (106971857).
  Links Triacylglycerol and 1,2-Diacyl-sn-glycerol. Triacylglycerol + H2O <=> 1,2-Diacyl-sn-glycerol + Fatty acid (R02250, EC 3.1.1.3). Catalysed by bile salt-stimulated lipase: CEL (106985323); patatin-like phospholipase domain-containing protein 3: PNPLA3 (106967279); pancreatic triacylglycerol lipase: PNLIP (106974114); pancreatic lipase-related protein 1: PNLIPRP1 (106974115); pancreatic lipase-related protein 2: 106974106; pancreatic lipase-related protein 3: PNLIPRP3 (106974104); gastric triacylglycerol lipase: 106980965; patatin-like phospholipase domain-containing protein 2: PNPLA2 (106988897); hepatic triacylglycerol lipase: LIPC (106973766); endothelial lipase: LIPG (106974941).
  1,2-Diacyl-sn-glycerol <=> Phosphatidate. Phosphatidate + H2O <=> 1,2-Diacyl-sn-glycerol + Orthophosphate (R02239, EC 3.1.3.4). Catalysed by phospholipid phosphatase: PLPP3 (106975062), PLPP2 (106978113), PLPP1 (106987316); phosphatidate phosphatase LPIN: LPIN3 (106974494), LPIN1 (106977267), LPIN2 (106986074); diacylglycerol diphosphate phosphatase / phosphatidate phosphatase: PLPP4 (106969398), PLPP5 (106978403).
  Phosphatidylserine <=> Phosphatidylethanolamine. Phosphatidylserine <=> Phosphatidylethanolamine + CO2 (R02055, EC 4.1.1.65). Catalysed by phosphatidylserine decarboxylase: PISD (106983303).
  Phosphatidylethanolamine <=> Phosphatidate. Phosphatidylethanolamine + H2O <=> Ethanolamine + Phosphatidate (R02051, EC 3.1.4.4). Catalysed by phospholipase D1/2: PLD2 (106972398), PLD1 (106990052); phospholipase D3/4: PLD3 (106979601), PLD4 (113601491).
  Phosphatidate <=> CDP-diacylglycerol. CTP + Phosphatidate <=> Diphosphate + CDP-diacylglycerol (R01799, EC 2.7.7.41). Catalysed by phosphatidate cytidylyltransferase: CDS2 (106980158), CDS1 (106981372).
  Phosphatidylcholine <=> Phosphatidate. Phosphatidylcholine + H2O <=> Phosphatidate + Choline (R01310, EC 3.1.4.4). Catalysed by phospholipase D1/2: PLD2, PLD1; phospholipase D3/4: PLD3, PLD4.
  Phosphatidate <=> 1-Acyl-sn-glycerol 3-phosphate. Phosphatidate + CoA <=> 1-Acyl-sn-glycerol 3-phosphate + Acyl-CoA (R02241, EC 2.3.1.51). Catalysed by lysophosphatidate acyltransferase: AGPAT1 (106983492), AGPAT2 (106989564); lysocardiolipin and lysophospholipid acyltransferase: LCLAT1 (106967884); lysophospholipid acyltransferase 1/2: MBOAT2 (106982952), MBOAT1 (106987606); lysophosphatidic acid acyltransferase / lysophosphatidylinositol acyltransferase: AGPAT4 (106985035), AGPAT3 (106985654); lysophosphatidiate acyltransferase: AGPAT5 (106981987).
  1,2-Diacyl-sn-glycerol <=> Phosphatidate. ATP + 1,2-Diacyl-sn-glycerol <=> ADP + Phosphatidate (R02240, EC 2.7.1.107). Catalysed by diacylglycerol kinase (ATP): DGKG (106968025), DGKB (106971339), DGKK (106975277), DGKI (106975693), DGKD (106975900), DGKH (106977691), DGKZ (106978037), DGKQ (106981829), DGKA (106986915), DGKE (106989929).
  Links Triacylglycerol and 1,2-Diacyl-sn-glycerol. Triacylglycerol + CoA <=> 1,2-Diacyl-sn-glycerol + Acyl-CoA (R02251, EC 2.3.1.20). Catalysed by diacylglycerol O-acyltransferase 1: DGAT1 (106979135); diacylglycerol O-acyltransferase 2: DGAT2 (106976464); 2-acylglycerol O-acyltransferase 3: MOGAT3 (106988105).
  Phosphatidylcholine <=> (9Z,12Z,15Z)-Octadecatrienoic acid. Phosphatidylcholine + H2O <=> 1-Acyl-sn-glycero-3-phosphocholine + (9Z,12Z,15Z)-Octadecatrienoic acid (R07859, EC 3.1.1.4). Catalysed by secretory phospholipase A2: 106970474, PLA2G12B (106970962), PLA2G1B (106971639), PLA2G3 (106983315), PLA2G2F (106983383), PLA2G5 (106983396), 106983397, PLA2G2C (106988000), PLA2G2D (113599506); phospholipase B1, membrane-associated: PLB1 (106967918); cytosolic phospholipase A2: PLA2G4E (106968512), 106968514, PLA2G4F (106968562), PLA2G4D (106968584), PLA2G4A (106977949); calcium-independent phospholipase A2: PLA2G6 (106981012); HRAS-like suppressor 3: 106981690, 106981727.
  Phosphatidylcholine <=> (9Z,12Z,15Z)-Octadecatrienoic acid. Phosphatidylcholine + H2O <=> 2-Acyl-sn-glycero-3-phosphocholine + (9Z,12Z,15Z)-Octadecatrienoic acid (R07860, EC 3.1.1.32). Catalysed by HRAS-like suppressor 3: 106981690, 106981727.
  Phosphatidylethanolamine <=> 1,2-Diacyl-sn-glycerol. Phosphatidylethanolamine + H2O <=> 1,2-Diacyl-sn-glycerol + Ethanolamine phosphate (R02052, EC 3.1.4.62). Catalysed by sphingomyelin synthase / ceramide phosphoethanolamine synthase / phosphatidylethanolamine phospholipase C: SGMS1 (106980950), SGMS2 (106988439); ceramide phosphoethanolamine synthase / phosphatidylethanolamine phospholipase C: SAMD8 (106969682).
  Phosphatidylethanolamine <=> Phosphatidyl-N-methylethanolamine. S-Adenosyl-L-methionine + Phosphatidylethanolamine <=> S-Adenosyl-L-homocysteine + Phosphatidyl-N-methylethanolamine (R02056, EC 2.1.1.17). Catalysed by phosphatidylethanolamine/phosphatidyl-N-methylethanolamine N-methyltransferase: PEMT (106981385).
  Phosphatidyl-N-methylethanolamine <=> Phosphatidyl-N-dimethylethanolamine. S-Adenosyl-L-methionine + Phosphatidyl-N-methylethanolamine <=> S-Adenosyl-L-homocysteine + Phosphatidyl-N-dimethylethanolamine (R03424, EC 2.1.1.71). Catalysed by phosphatidylethanolamine/phosphatidyl-N-methylethanolamine N-methyltransferase: PEMT.
  Phosphatidyl-N-dimethylethanolamine <=> Phosphatidylcholine. S-Adenosyl-L-methionine + Phosphatidyl-N-dimethylethanolamine <=> S-Adenosyl-L-homocysteine + Phosphatidylcholine (R01320, EC 2.1.1.71). Catalysed by phosphatidylethanolamine/phosphatidyl-N-methylethanolamine N-methyltransferase: PEMT.
  Phosphatidylethanolamine <=> 1,2-Diacyl-sn-glycerol. CDP-ethanolamine + 1,2-Diacyl-sn-glycerol <=> CMP + Phosphatidylethanolamine (R02057, EC 2.7.8.1). Catalysed by ethanolaminephosphotransferase: SELENOI (106967833); choline/ethanolamine phosphotransferase: CEPT1 (106978009).
  Phosphatidylserine <=> Phosphatidylethanolamine. Phosphatidylethanolamine + L-Serine <=> Phosphatidylserine + Ethanolamine (R07376, EC 2.7.8.29). Catalysed by phosphatidylserine synthase 2: PTDSS2 (106987937).
  ADP <=> ATP. ATP + NDP <=> ADP + Nucleoside triphosphate (R00331, EC 2.7.4.6). Catalysed by nucleoside-diphosphate kinase: NME7 (106966209), NME4 (106977361), NME6 (106979207), 106986753, 113592408, NME3 (113594968); adenylate/nucleoside-diphosphate kinase: AK9 (106968894).
  L-Ornithine <=> L-Glutamate 5-semialdehyde. L-Ornithine + 2-Oxoglutarate <=> L-Glutamate 5-semialdehyde + L-Glutamate (R00667, EC 2.6.1.13). Catalysed by ornithine--oxo-acid transaminase: OAT (106971730).
  L-Glutamate 5-semialdehyde <=> L-Glutamyl 5-phosphate. L-Glutamate 5-semialdehyde + Orthophosphate + NADP+ <=> L-Glutamyl 5-phosphate + NADPH + H+ (R03313, EC 1.2.1.41). Catalysed by delta-1-pyrroline-5-carboxylate synthetase: ALDH18A1.
  L-Ornithine <=> Putrescine. L-Ornithine <=> Putrescine + CO2 (R00670, EC 4.1.1.17). Catalysed by ornithine decarboxylase: 106982404, ODC1 (106989246).
  N-Methylputrescine <=> 1-Methylpyrrolinium. N-Methylputrescine + Oxygen + H+ <=> 1-Methylpyrrolinium + Hydrogen peroxide + Ammonia (R04027, EC 1.4.3.21). Catalysed by primary-amine oxidase: AOC2, AOC3, 113598066.
  S-Adenosylmethioninamine + Putrescine <=> Spermidine. S-Adenosylmethioninamine + Putrescine <=> 5'-Methylthioadenosine + Spermidine (R01920, EC 2.5.1.16). Catalysed by spermidine synthase: SRM (106984904).
  sn-Glycerol 3-phosphate <=> Glycerone phosphate. sn-Glycerol 3-phosphate + NAD+ <=> Glycerone phosphate + NADH + H+ (R00842, EC 1.1.1.8). Catalysed by glycerol-3-phosphate dehydrogenase (NAD+): GPD1 (106969233), GPD1L (106984254).
  sn-Glycerol 3-phosphate <=> Glycerone phosphate. sn-Glycerol 3-phosphate + FAD <=> Glycerone phosphate + FADH2 (R00848, EC 1.1.5.3). Catalysed by glycerol-3-phosphate dehydrogenase: GPD2 (106978985).
  sn-Glycerol 3-phosphate <=> 1-Acyl-sn-glycerol 3-phosphate. sn-Glycerol 3-phosphate + Acyl-CoA <=> 1-Acyl-sn-glycerol 3-phosphate + CoA (R00851, EC 2.3.1.15). Catalysed by glycerol-3-phosphate O-acyltransferase 1/2: GPAT2 (106976044), GPAM (106984760); glycerol-3-phosphate O-acyltransferase 3/4: GPAT4 (106978360), GPAT3 (106987084).
  D-Ribulose 5-phosphate <=> D-Xylulose 5-phosphate (R01529, EC 5.1.3.1). Catalysed by ribulose-phosphate 3-epimerase: RPE (106976305).
  4-Hydroxy-3-polyprenylbenzoate <=> 3,4-Dihydroxy-5-polyprenylbenzoate. 4-Hydroxy-3-polyprenylbenzoate + 2 Reduced [2Fe-2S] ferredoxin + Oxygen + 2 H+ <=> 3,4-Dihydroxy-5-polyprenylbenzoate + 2 Oxidized [2Fe-2S] ferredoxin + H2O (R08770, EC 1.14.15.45). Catalysed by 4-hydroxy-3-polyprenylbenzoate 5-hydroxylase / 2-methoxy-6-polyprenylphenol 4-hydroxylase: COQ6 (106974436).
  3,4-Dihydroxy-5-polyprenylbenzoate <=> 3-Methoxy-4-hydroxy-5-polyprenylbenzoate. 3,4-Dihydroxy-5-polyprenylbenzoate + S-Adenosyl-L-methionine <=> 3-Methoxy-4-hydroxy-5-polyprenylbenzoate + S-Adenosyl-L-homocysteine (R08771, EC 2.1.1.114). Catalysed by polyprenyldihydroxybenzoate methyltransferase / 3-demethylubiquinol 3-O-methyltransferase: COQ3 (106979821).
  3-Methoxy-4-hydroxy-5-polyprenylbenzoate <=> 2-Polyprenyl-6-methoxyphenol. 3-Methoxy-4-hydroxy-5-polyprenylbenzoate <=> 2-Polyprenyl-6-methoxyphenol + CO2 (R08772, EC 4.1.1.130). Catalysed by 4-hydroxy-3-methoxy-5-polyprenylbenzoate decarboxylase: COQ4 (106966278).
  2-Polyprenyl-6-methoxyphenol <=> 2-Polyprenyl-6-methoxy-1,4-benzoquinone. 2-Polyprenyl-6-methoxyphenol + Oxygen <=> 2-Polyprenyl-6-methoxy-1,4-benzoquinone + H2O (R08773, EC 1.14.13.-). Catalysed by 4-hydroxy-3-polyprenylbenzoate 5-hydroxylase / 2-methoxy-6-polyprenylphenol 4-hydroxylase: COQ6.
  2-Polyprenyl-6-methoxy-1,4-benzoquinone <=> 2-Polyprenyl-3-methyl-6-methoxy-1,4-benzoquinone. 2-Polyprenyl-6-methoxy-1,4-benzoquinone + S-Adenosyl-L-methionine <=> 2-Polyprenyl-3-methyl-6-methoxy-1,4-benzoquinone + S-Adenosyl-L-homocysteine (R08774). Catalysed by 2-methoxy-6-polyprenyl-1,4-benzoquinol methylase: COQ5.
  2-Polyprenyl-3-methyl-6-methoxy-1,4-benzoquinone <=> 2-Polyprenyl-3-methyl-5-hydroxy-6-methoxy-1,4-benzoquinone. 2-Polyprenyl-3-methyl-6-methoxy-1,4-benzoquinone + Reduced acceptor + Oxygen <=> 2-Polyprenyl-3-methyl-5-hydroxy-6-methoxy-1,4-benzoquinone + Acceptor + H2O (R08775, EC 1.14.13.-). Catalysed by 3-demethoxyubiquinol 3-hydroxylase: COQ7.
  2-Polyprenyl-3-methyl-5-hydroxy-6-methoxy-1,4-benzoquinone <=> Ubiquinone. 2-Polyprenyl-3-methyl-5-hydroxy-6-methoxy-1,4-benzoquinone + S-Adenosyl-L-methionine <=> Ubiquinone + S-Adenosyl-L-homocysteine (R08781, EC 2.1.1.64). Catalysed by polyprenyldihydroxybenzoate methyltransferase / 3-demethylubiquinol 3-O-methyltransferase: COQ3.
  2-Polyprenyl-3-methyl-6-methoxy-1,4-benzoquinone <=> 2-Polyprenyl-3-methyl-5-hydroxy-6-methoxy-1,4-benzoquinone. 2-Polyprenyl-3-methyl-6-methoxy-1,4-benzoquinone + NADH + Oxygen <=> 2-Polyprenyl-3-methyl-5-hydroxy-6-methoxy-1,4-benzoquinone + NAD+ + H2O (R13408, EC 1.14.13.253). Catalysed by 3-demethoxyubiquinone 3-hydroxylase (NADH): COQ7.
  D-Fructose 6-phosphate <=> D-Fructose 1,6-bisphosphate. ATP + D-Fructose 6-phosphate <=> ADP + D-Fructose 1,6-bisphosphate (R00756, EC 2.7.1.11). Catalysed by 6-phosphofructokinase 1: PFKM (106969302), PFKP (106977731), PFKL (106985660).
  D-Fructose 1,6-bisphosphate <=> Glycerone phosphate + D-Glyceraldehyde 3-phosphate (R01068, EC 4.1.2.13). Catalysed by fructose-bisphosphate aldolase, class I: ALDOA (106966352), ALDOB (106972073), ALDOC (106983244).
  D-Glyceraldehyde 3-phosphate <=> Glycerone phosphate (R01015, EC 5.3.1.1). Catalysed by triosephosphate isomerase (TIM): TPI1 (106965348).
  D-Glyceraldehyde 3-phosphate <=> 3-Phospho-D-glyceroyl phosphate. D-Glyceraldehyde 3-phosphate + Orthophosphate + NAD+ <=> 3-Phospho-D-glyceroyl phosphate + NADH + H+ (R01061, EC 1.2.1.12). Catalysed by glyceraldehyde 3-phosphate dehydrogenase (phosphorylating): GAPDH (106965447), 106974111, 106974545; glyceraldehyde-3-phosphate dehydrogenase (phosphorylating), spermatogenic: GAPDHS (106974750).
  D-Glyceraldehyde 3-phosphate + D-Fructose 6-phosphate <=> D-Erythrose 4-phosphate + D-Xylulose 5-phosphate. D-Fructose 6-phosphate + D-Glyceraldehyde 3-phosphate <=> D-Erythrose 4-phosphate + D-Xylulose 5-phosphate (R01067, EC 2.2.1.1). Catalysed by transketolase: TKTL2 (106967458), TKT (106987040), TKTL1 (106989709).
  D-Glyceraldehyde 3-phosphate + Sedoheptulose 7-phosphate <=> D-Xylulose 5-phosphate + D-Ribose 5-phosphate. Sedoheptulose 7-phosphate + D-Glyceraldehyde 3-phosphate <=> D-Ribose 5-phosphate + D-Xylulose 5-phosphate (R01641, EC 2.2.1.1). Catalysed by transketolase: TKTL2, TKT, TKTL1.
  D-Ribose 5-phosphate <=> 5-Phospho-alpha-D-ribose 1-diphosphate. ATP + D-Ribose 5-phosphate <=> AMP + 5-Phospho-alpha-D-ribose 1-diphosphate (R01049, EC 2.7.6.1). Catalysed by ribose-phosphate pyrophosphokinase: PRPS2 (106971050), PRPS1 (106983447), PRPS1L1 (106984146).
  D-Ribose 5-phosphate <=> D-Ribulose 5-phosphate (R01056, EC 5.3.1.6). Catalysed by ribose 5-phosphate isomerase A: RPIA (106978145).
  D-Glyceraldehyde 3-phosphate + Sedoheptulose 7-phosphate <=> D-Erythrose 4-phosphate + D-Fructose 6-phosphate. Sedoheptulose 7-phosphate + D-Glyceraldehyde 3-phosphate <=> D-Erythrose 4-phosphate + D-Fructose 6-phosphate (R08575, EC 2.2.1.2). Catalysed by transaldolase: TALDO1 (106988899).
  D-Fructose 6-phosphate <=> D-Fructose 1,6-bisphosphate. D-Fructose 1,6-bisphosphate + H2O <=> D-Fructose 6-phosphate + Orthophosphate (R00762, EC 3.1.3.11). Catalysed by fructose-1,6-bisphosphatase I: FBP2 (106971478), FBP1 (106971479).
  L-2-Aminoadipate <=> 2-Oxoadipate. L-2-Aminoadipate + 2-Oxoglutarate <=> 2-Oxoadipate + L-Glutamate (R01939, EC 2.6.1.39). Catalysed by kynurenine/2-aminoadipate aminotransferase: AADAT (106985264).
  2-Oxoadipate <=> Glutaryl-CoA. 2-Oxoadipate + CoA + NAD+ <=> Glutaryl-CoA + CO2 + NADH + H+ (R01933, EC 1.2.1.-). Catalysed by dihydrolipoyl dehydrogenase: DLD; 2-oxoglutarate dehydrogenase E2 component (dihydrolipoamide succinyltransferase): DLST; 2-oxoadipate dehydrogenase E1 component: DHTKD1 (106971004).
  Glutaryl-CoA <=> Crotonoyl-CoA. Glutaryl-CoA + Electron-transferring flavoprotein <=> Crotonoyl-CoA + Reduced electron-transferring flavoprotein + CO2 (R02488, EC 1.3.8.6). Catalysed by glutaryl-CoA dehydrogenase: GCDH (106985606).
  L-2-Aminoadipate 6-semialdehyde <=> N6-(L-1,3-Dicarboxypropyl)-L-lysine. N6-(L-1,3-Dicarboxypropyl)-L-lysine + NAD+ + H2O <=> L-Glutamate + L-2-Aminoadipate 6-semialdehyde + NADH + H+ (R02313, EC 1.5.1.9). Catalysed by alpha-aminoadipic semialdehyde synthase: AASS (106970654).
